Selenocompound metabolism in an organism or community that the file does not name
Subsystem of BPE_RA4 (Devlin-Moyer/macaw), a genome-scale metabolic model of an organism or community that the file does not name. It holds 6 reactions and 10 genes.

1. L-selenocysteine selenide-lyase (L-alanine-forming) (R03599), EC 4.4.1.16
   Reduced acceptor + L-Selenocysteine <-> Acceptor + L-Alanine + Hydrogen selenide  (system)
   Genes: BP1842

2. ATP:selenate adenylyltransferase (R04929), EC 2.7.7.4
   ATP + Selenate -> Diphosphate + Adenylylselenate  (system)
   Genes: BP0007 or BP3611 or BP0970A

3. Selenocystathionine L-homocysteine-lyase (deaminating) (R04941), EC 4.4.1.8
   H2O + L-Selenocystathionine -> Ammonia + Pyruvate + Selenohomocysteine  (system)
   Genes: BP0815 or BP0112

4. 5-methyltetrahydropteroyltri-L-glutamate:L-selenohomocysteine Se-methyltransferase (R09365), EC 2.1.1.13, 2.1.1.14
   5-Methyltetrahydropteroyltri-L-glutamate + Selenohomocysteine -> Tetrahydropteroyltri-L-glutamate + L-Selenomethionine  (system)
   Genes: BP3594 or BP2543

5. Selenomethionine methanethiol-lyase (deaminating) (R04770), EC 4.4.1.1, 4.4.1.11
   H2O + L-Selenomethionine -> Ammonia + 2-Oxobutanoate + Methaneselenol  (system)
   Genes: BP3528

6. Selenomethionine:tRNAMet ligase (AMP-forming) (R04773), EC 6.1.1.10
   ATP + tRNA(Met) + L-Selenomethionine -> Diphosphate + AMP + Selenomethionyl-tRNA(Met)  (system)
   Genes: BP0180

Genes: BP1842, BP3528, BP0180, BP0007, BP3611, BP0970A, BP0815, BP0112, BP3594, BP2543